One subsystem of blankName (saracardoso/Metabolic_Models), a genome-scale metabolic model of Homo sapiens: 74 reactions and 66 genes.

- glyceraldehyde + H+ + NADPH ⇌ glycerol + NADP+ in the cytosol. MAR00453 (EC 1.1.1.1, 1.1.1.2, 1.1.1.21, 1.1.1.72), encoded by AKR1B1 or AKR1A1 or ADH6 or ADH1A or ADH7 or ADH1B or ADH5 or AKR1B10 or ADH4 or ADH1C. PMID 11716357, 6753936, 6815419, 8916913, 9693960.
- glyceraldehyde + H2O + NAD+ → glycerate + 2 H+ + NADH in the cytosol. MAR00456 (EC 1.2.1.3), encoded by ALDH3A2 or ALDH2 or ALDH1B1 or ALDH9A1 or ALDH7A1. PMID 12705826, 170276, 6189823, 6285247, 8155713. Closed in the default model.
- glycerol + NADP+ → glyceraldehyde + H+ + NADPH in the mitochondria. MAR00458 (EC 1.1.1.1, 1.1.1.2, 1.1.1.21, 1.1.1.72), encoded by AKR1B1 or AKR1A1 or ADH6 or ADH1A or ADH7 or ADH1B or ADH5 or AKR1B10 or ADH4 or ADH1C. PMID 11716357, 6753936, 6815419, 8916913, 9693960.
- glyceraldehyde + H2O + NAD+ → glycerate + 2 H+ + NADH in the mitochondria. MAR00459 (EC 1.2.1.3), encoded by ALDH3A2 or ALDH2 or ALDH1B1 or ALDH9A1 or ALDH7A1. PMID 12705826, 170276, 6189823, 6285247, 8155713.
- lauroyl-CoA + sn-glycerol-3-phosphate → 1-acylglycerol-3P-laur + CoA in the cytosol. MAR00486 (EC 2.3.1.15), encoded by GPAM or GPAT3 or GPAT4 or GPAT2. PMID 12573444, 17170135, 17389595.
- sn-glycerol-3-phosphate + tridecanoyl-CoA → 1-acylglycerol-3P-tridec + CoA in the cytosol. MAR00487 (EC 2.3.1.15), encoded by GPAM or GPAT3 or GPAT4 or GPAT2. PMID 12573444, 17170135, 17389595.
- myristoyl-CoA + sn-glycerol-3-phosphate → 1-acylglycerol-3P-myrist + CoA in the cytosol. MAR00488 (EC 2.3.1.15), encoded by GPAM or GPAT3 or GPAT4 or GPAT2. PMID 12573444, 17170135, 17389595.
- (9E)-tetradecenoyl-CoA + sn-glycerol-3-phosphate → 1-acylglycerol-3P-9-tetrade + CoA in the cytosol. MAR00489 (EC 2.3.1.15), encoded by GPAM or GPAT3 or GPAT4 or GPAT2. PMID 12573444, 17170135, 17389595.
- (7Z)-tetradecenoyl-CoA + sn-glycerol-3-phosphate → 1-acylglycerol-3P-7-tetrade + CoA in the cytosol. MAR00490 (EC 2.3.1.15), encoded by GPAM or GPAT3 or GPAT4 or GPAT2. PMID 12573444, 17170135, 17389595.
- 5-tetradecenoyl-CoA + sn-glycerol-3-phosphate → 1-acylglycerol-3P-5-tetrade + CoA in the cytosol. MAR00491 (EC 2.3.1.15), encoded by GPAM or GPAT3 or GPAT4 or GPAT2. PMID 12573444, 17170135, 17389595.
- pentadecanoyl-CoA + sn-glycerol-3-phosphate → 1-acylglycerol-3P-pentade + CoA in the cytosol. MAR00492 (EC 2.3.1.15), encoded by GPAM or GPAT3 or GPAT4 or GPAT2. PMID 12573444, 17170135, 17389595.
- palmitoyl-CoA + sn-glycerol-3-phosphate → 1-acylglycerol-3P-palm + CoA in the cytosol. MAR00493 (EC 2.3.1.15), encoded by GPAM or GPAT3 or GPAT4 or GPAT2. PMID 12573444, 17170135, 17389595.
- palmitoleoyl-CoA + sn-glycerol-3-phosphate → 1-acylglycerol-3P-palmn + CoA in the cytosol. MAR00494 (EC 2.3.1.15), encoded by GPAM or GPAT3 or GPAT4 or GPAT2. PMID 12573444, 17170135, 17389595. Closed in the default model.
- 7-hexadecenoyl-CoA + sn-glycerol-3-phosphate → 1-acylglycerol-3P-7-hexade + CoA in the cytosol. MAR00495 (EC 2.3.1.15), encoded by GPAM or GPAT3 or GPAT4 or GPAT2. PMID 12573444, 17170135, 17389595.
- heptadecanoyl-CoA + sn-glycerol-3-phosphate → 1-acylglycerol-3P-heptade + CoA in the cytosol. MAR00496 (EC 2.3.1.15), encoded by GPAM or GPAT3 or GPAT4 or GPAT2. PMID 12573444, 17170135, 17389595.
- (10Z)-heptadecenoyl-CoA + sn-glycerol-3-phosphate → 1-acylglycerol-3P-10-heptade + CoA in the cytosol. MAR00497 (EC 2.3.1.15), encoded by GPAM or GPAT3 or GPAT4 or GPAT2. PMID 12573444, 17170135, 17389595.
- 9-heptadecenoyl-CoA + sn-glycerol-3-phosphate → 1-acylglycerol-3P-9-heptade + CoA in the cytosol. MAR00498 (EC 2.3.1.15), encoded by GPAM or GPAT3 or GPAT4 or GPAT2. PMID 12573444, 17170135, 17389595.
- sn-glycerol-3-phosphate + stearoyl-CoA → 1-acylglycerol-3P-stea + CoA in the cytosol. MAR00499 (EC 2.3.1.15), encoded by GPAM or GPAT3 or GPAT4 or GPAT2. PMID 12573444, 17170135, 17389595.
- (13Z)-octadecenoyl-CoA + sn-glycerol-3-phosphate → 1-acylglycerol-3P-13-octade + CoA in the cytosol. MAR00500 (EC 2.3.1.15), encoded by GPAM or GPAT3 or GPAT4 or GPAT2. PMID 12573444, 17170135, 17389595.
- cis-vaccenoyl-CoA + sn-glycerol-3-phosphate → 1-acylglycerol-3P-cis-vac + CoA in the cytosol. MAR00501 (EC 2.3.1.15), encoded by GPAM or GPAT3 or GPAT4 or GPAT2. PMID 12573444, 17170135, 17389595.
- oleoyl-CoA + sn-glycerol-3-phosphate → 1-acylglycerol-3P-ol + CoA in the cytosol. MAR00502 (EC 2.3.1.15), encoded by GPAM or GPAT3 or GPAT4 or GPAT2. PMID 12573444, 17170135, 17389595.
- (9E)-octadecenoyl-CoA + sn-glycerol-3-phosphate → 1-acylglycerol-3P-9-octade + CoA in the cytosol. MAR00503 (EC 2.3.1.15), encoded by GPAM or GPAT3 or GPAT4 or GPAT2. PMID 12573444, 17170135, 17389595.
- (7Z)-octadecenoyl-CoA + sn-glycerol-3-phosphate → 1-acylglycerol-3P-7-octade + CoA in the cytosol. MAR00504 (EC 2.3.1.15), encoded by GPAM or GPAT3 or GPAT4 or GPAT2. PMID 12573444, 17170135, 17389595.
- (6Z,9Z)-octadecadienoyl-CoA + sn-glycerol-3-phosphate → 1-acylglycerol-3P-6,9-octa + CoA in the cytosol. MAR00505 (EC 2.3.1.15), encoded by GPAM or GPAT3 or GPAT4 or GPAT2. PMID 12573444, 17170135, 17389595.
- nonadecanoyl-CoA + sn-glycerol-3-phosphate → 1-acylglycerol-3P-nanode + CoA in the cytosol. MAR00506 (EC 2.3.1.15), encoded by GPAM or GPAT3 or GPAT4 or GPAT2.
- eicosanoyl-CoA + sn-glycerol-3-phosphate → 1-acylglycerol-3P-eico + CoA in the cytosol. MAR00507 (EC 2.3.1.15), encoded by GPAM or GPAT3 or GPAT4 or GPAT2. PMID 12573444, 17170135, 17389595.
- (13Z)-eicosenoyl-CoA + sn-glycerol-3-phosphate → 1-acylglycerol-3P-13-eicose + CoA in the cytosol. MAR00508 (EC 2.3.1.15), encoded by GPAM or GPAT3 or GPAT4 or GPAT2. PMID 12573444, 17170135, 17389595.
- (11Z)-eicosenoyl-CoA + sn-glycerol-3-phosphate → 1-acylglycerol-3P-11-eico + CoA in the cytosol. MAR00509 (EC 2.3.1.15), encoded by GPAM or GPAT3 or GPAT4 or GPAT2. PMID 12573444, 17170135, 17389595.
- 9-eicosenoyl-CoA + sn-glycerol-3-phosphate → 1-acylglycerol-3P-9-eicose + CoA in the cytosol. MAR00510 (EC 2.3.1.15), encoded by GPAM or GPAT3 or GPAT4 or GPAT2. PMID 12573444, 17170135, 17389595.
- (8Z,11Z)-eicosadienoyl-CoA + sn-glycerol-3-phosphate → 1-acylglycerol-3P-8,11-eico + CoA in the cytosol. MAR00511 (EC 2.3.1.15), encoded by GPAM or GPAT3 or GPAT4 or GPAT2. PMID 12573444, 17170135, 17389595.
- (5Z,8Z,11Z)-eicosatrienoyl-CoA + sn-glycerol-3-phosphate → 1-acylglycerol-3P-5,8,11-eico + CoA in the cytosol. MAR00512 (EC 2.3.1.15), encoded by GPAM or GPAT3 or GPAT4 or GPAT2. PMID 12573444, 17170135, 17389595.
- heneicosanoyl-CoA + sn-glycerol-3-phosphate → 1-acylglycerol-3P-heneico + CoA in the cytosol. MAR00513 (EC 2.3.1.15), encoded by GPAM or GPAT3 or GPAT4 or GPAT2.
- docosanoyl-CoA + sn-glycerol-3-phosphate → 1-acylglycerol-3P-docosa + CoA in the cytosol. MAR00514 (EC 2.3.1.15), encoded by GPAM or GPAT3 or GPAT4 or GPAT2. PMID 12573444, 17170135, 17389595.
- (13Z)-docosenoyl-CoA + sn-glycerol-3-phosphate → 1-acylglycerol-3P-13-docose + CoA in the cytosol. MAR00515 (EC 2.3.1.15), encoded by GPAM or GPAT3 or GPAT4 or GPAT2. PMID 12573444, 17170135, 17389595.
- (11Z)-docosenoyl-CoA + sn-glycerol-3-phosphate → 1-acylglycerol-3P-11-docose + CoA in the cytosol. MAR00516 (EC 2.3.1.15), encoded by GPAM or GPAT3 or GPAT4 or GPAT2. PMID 12573444, 17170135, 17389595.
- sn-glycerol-3-phosphate + tricosanoyl-CoA → 1-acylglycerol-3P-trico + CoA in the cytosol. MAR00517 (EC 2.3.1.15), encoded by GPAM or GPAT3 or GPAT4 or GPAT2. PMID 12573444, 17170135, 17389595.
- sn-glycerol-3-phosphate + tetracosanoyl-CoA → 1-acylglycerol-3P-tetraco + CoA in the cytosol. MAR00518 (EC 2.3.1.15), encoded by GPAM or GPAT3 or GPAT4 or GPAT2. PMID 12573444, 17170135, 17389595.
- (15Z)-tetracosenoyl-CoA + sn-glycerol-3-phosphate → 1-acylglycerol-3P-15-tetra + CoA in the cytosol. MAR00519 (EC 2.3.1.15), encoded by GPAM or GPAT3 or GPAT4 or GPAT2. PMID 12573444, 17170135, 17389595.
- hexacosanoyl-CoA + sn-glycerol-3-phosphate → 1-acylglycerol-3P-hexacosa + CoA in the cytosol. MAR00520 (EC 2.3.1.15), encoded by GPAM or GPAT3 or GPAT4 or GPAT2. PMID 12573444, 17170135, 17389595.
- hexacosenoyl-CoA + sn-glycerol-3-phosphate → 1-acylglycerol-3P-hexecose + CoA in the cytosol. MAR00521 (EC 2.3.1.15), encoded by GPAM or GPAT3 or GPAT4 or GPAT2. PMID 12573444, 17170135, 17389595.
- linolenoyl-CoA + sn-glycerol-3-phosphate → 1-acylglycerol-3P-linolen + CoA in the cytosol. MAR00522 (EC 2.3.1.15), encoded by GPAM or GPAT3 or GPAT4 or GPAT2. PMID 12573444, 17170135, 17389595.
- (6Z,9Z,12Z,15Z)-octadecatetraenoyl-CoA + sn-glycerol-3-phosphate → 1-acylglycerol-3P-6,9,12,15-octa + CoA in the cytosol. MAR00523 (EC 2.3.1.15), encoded by GPAM or GPAT3 or GPAT4 or GPAT2. PMID 12573444, 17170135, 17389595.
- (8Z,11Z,14Z,17Z)-eicosatetraenoyl-CoA + sn-glycerol-3-phosphate → 1-acylglycerol-3P-8,11,14,17-eico + CoA in the cytosol. MAR00524 (EC 2.3.1.15), encoded by GPAM or GPAT3 or GPAT4 or GPAT2. PMID 12573444, 17170135, 17389595.
- (5Z,8Z,11Z,14Z,17Z)-eicosapentaenoyl-CoA + sn-glycerol-3-phosphate → 1-acylglycerol-3P-5,8,11,14,17-eico + CoA in the cytosol. MAR00525 (EC 2.3.1.15), encoded by GPAM or GPAT3 or GPAT4 or GPAT2. PMID 12573444, 17170135, 17389595.
- (7Z,10Z,13Z,16Z,19Z)-docosapentaenoyl-CoA + sn-glycerol-3-phosphate → 1-acylglycerol-3P-7,10,13,16,19-docosa + CoA in the cytosol. MAR00526 (EC 2.3.1.15), encoded by GPAM or GPAT3 or GPAT4 or GPAT2. PMID 12573444, 17170135, 17389595.
- (9Z,12Z,15Z,18Z,21Z)-tetracosapentaenoyl-CoA + sn-glycerol-3-phosphate → 1-acylglycerol-3P-9,12,15,18,21-tetra + CoA in the cytosol. MAR00527 (EC 2.3.1.15), encoded by GPAM or GPAT3 or GPAT4 or GPAT2. PMID 12573444, 17170135, 17389595.
- (6Z,9Z,12Z,15Z,18Z,21Z)-tetracosahexaenoyl-CoA + sn-glycerol-3-phosphate → 1-acylglycerol-3P-6,9,12,15,18,21-tetra + CoA in the cytosol. MAR00528 (EC 2.3.1.15), encoded by GPAM or GPAT3 or GPAT4 or GPAT2. PMID 12573444, 17170135, 17389595.
- (4Z,7Z,10Z,13Z,16Z,19Z)-docosahexaenoyl-CoA + sn-glycerol-3-phosphate → 1-acylglycerol-3P-4,7,10,13,16,19-doco + CoA in the cytosol. MAR00529 (EC 2.3.1.15), encoded by GPAM or GPAT3 or GPAT4 or GPAT2. PMID 12573444, 17170135, 17389595.
- (11Z,14Z,17Z)-eicosatrienoyl-CoA + sn-glycerol-3-phosphate → 1-acylglycerol-3P-11,14,17-eico + CoA in the cytosol. MAR00530 (EC 2.3.1.15), encoded by GPAM or GPAT3 or GPAT4 or GPAT2. PMID 12573444, 17170135, 17389595.
- 13,16,19-docosatrienoyl-CoA + sn-glycerol-3-phosphate → 1-acylglycerol-3P-13,16,19-doco + CoA in the cytosol. MAR00531 (EC 2.3.1.15), encoded by GPAM or GPAT3 or GPAT4 or GPAT2. PMID 12573444, 17170135, 17389595.
- 10,13,16,19-docosatetraenoyl-CoA + sn-glycerol-3-phosphate → 1-acylglycerol-3P-10,13,16,19-doco + CoA in the cytosol. MAR00532 (EC 2.3.1.15), encoded by GPAM or GPAT3 or GPAT4 or GPAT2. PMID 12573444, 17170135, 17389595.
- 12,15,18,21-tetracosatetraenoyl-CoA + sn-glycerol-3-phosphate → 1-acylglycerol-3P-12,15,18,21-tetra + CoA in the cytosol. MAR00533 (EC 2.3.1.15), encoded by GPAM or GPAT3 or GPAT4 or GPAT2. PMID 12573444, 17170135, 17389595.
- linoleoyl-CoA + sn-glycerol-3-phosphate → 1-acylglycerol-3P-lin + CoA in the cytosol. MAR00534 (EC 2.3.1.15), encoded by GPAM or GPAT3 or GPAT4 or GPAT2. PMID 12573444, 17170135, 17389595.
- gamma-linolenoyl-CoA + sn-glycerol-3-phosphate → 1-acylglycerol-3P-gamma-lin + CoA in the cytosol. MAR00535 (EC 2.3.1.15), encoded by GPAM or GPAT3 or GPAT4 or GPAT2. PMID 12573444, 17170135, 17389595.
- dihomo-gamma-linolenoyl-CoA + sn-glycerol-3-phosphate → 1-acylglycerol-3P-dihomo-gamma + CoA in the cytosol. MAR00536 (EC 2.3.1.15), encoded by GPAM or GPAT3 or GPAT4 or GPAT2. PMID 12573444, 17170135, 17389595.
- arachidonyl-CoA + sn-glycerol-3-phosphate → 1-acylglycerol-3P-arach + CoA in the cytosol. MAR00537 (EC 2.3.1.15), encoded by GPAM or GPAT3 or GPAT4 or GPAT2. PMID 12573444, 17170135, 17389595.
- (7Z,10Z,13Z,16Z)-docosatetraenoyl-CoA + sn-glycerol-3-phosphate → 1-acylglycerol-3P-7,10,13,16-docosa + CoA in the cytosol. MAR00538 (EC 2.3.1.15), encoded by GPAM or GPAT3 or GPAT4 or GPAT2. PMID 12573444, 17170135, 17389595.
- (9Z,12Z,15Z,18Z)-tetracosatetraenoyl-CoA + sn-glycerol-3-phosphate → 1-acylglycerol-3P-9,12,15,18-tetraco + CoA in the cytosol. MAR00539 (EC 2.3.1.15), encoded by GPAM or GPAT3 or GPAT4 or GPAT2. PMID 12573444, 17170135, 17389595.
- (6Z,9Z,12Z,15Z,18Z)-tetracosapentaenoyl-CoA + sn-glycerol-3-phosphate → 1-acylglycerol-3P-6,9,12,15,18-tetraco + CoA in the cytosol. MAR00540 (EC 2.3.1.15), encoded by GPAM or GPAT3 or GPAT4 or GPAT2. PMID 12573444, 17170135, 17389595.
- (4Z,7Z,10Z,13Z,16Z)-docosapentaenoyl-CoA + sn-glycerol-3-phosphate → 1-acylglycerol-3P-4,7,10,13,16-docosa + CoA in the cytosol. MAR00541 (EC 2.3.1.15), encoded by GPAM or GPAT3 or GPAT4 or GPAT2. PMID 12573444, 17170135, 17389595.
- (11Z,14Z)-eicosadienoyl-CoA + sn-glycerol-3-phosphate → 1-acylglycerol-3P-11,14-eicosa + CoA in the cytosol. MAR00542 (EC 2.3.1.15), encoded by GPAM or GPAT3 or GPAT4 or GPAT2. PMID 12573444, 17170135, 17389595.
- (13Z,16Z)-docosadienoyl-CoA + sn-glycerol-3-phosphate → 1-acylglycerol-3P-13,16-docosa + CoA in the cytosol. MAR00543 (EC 2.3.1.15), encoded by GPAM or GPAT3 or GPAT4 or GPAT2. PMID 12573444, 17170135, 17389595.
- 10,13,16-docosatrienoyl-CoA + sn-glycerol-3-phosphate → 1-acylglycerol-3P-10,13,16-docosa + CoA in the cytosol. MAR00544 (EC 2.3.1.15), encoded by GPAM or GPAT3 or GPAT4 or GPAT2. PMID 12573444, 17170135, 17389595.
- 1-acylglycerol-LD-TG1 pool + ATP → ADP + H+ + 1-acylglycerol-3P pool in the cytosol. MAR00673 (EC 2.7.1.94), encoded by AGK.
- 1-acylglycerol-3P pool + acyl-CoA pool → CoA + phosphatidate-LD-TAG pool in the cytosol. MAR00588 (EC 2.3.1.51), encoded by ABHD5 or AGPAT4 or MBOAT2 or AGPAT5 or AGPAT3 or AGPAT2 or MBOAT1 or LCLAT1 or AGPAT1. PMID 16620771.
- H2O + phosphatidate-LD-TAG pool → 1,2-diacylglycerol-LD-TAG pool + Pi in the cytosol. MAR00596 (EC 3.1.3.4), encoded by PLPP1 or LPIN2 or PLPPR2 or PLPPR4 or PLPPR3 or LPIN3 or LPIN1 or PLPP2 or PLPP5 or PLPP3 or PLPP4. PMID 15258914, 8403799. Closed in the default model.
- 1-acylglycerol-LD-PC pool + ATP → ADP + H+ + 1-acylglycerol-3P pool in the cytosol. MAR00674 (EC 2.7.1.94), encoded by AGK.
- 1-acylglycerol-LD-PE pool + ATP → ADP + H+ + 1-acylglycerol-3P pool in the cytosol. MAR00675 (EC 2.7.1.94), encoded by AGK.
- 1-acylglycerol-LD-PS pool + ATP → ADP + H+ + 1-acylglycerol-3P pool in the cytosol. MAR00676 (EC 2.7.1.94), encoded by AGK.
- 1-acylglycerol-LD-PI pool + ATP → ADP + H+ + 1-acylglycerol-3P pool in the cytosol. MAR00677 (EC 2.7.1.94), encoded by AGK.
- 1-acylglycerol-LD-SM pool + ATP → ADP + H+ + 1-acylglycerol-3P pool in the cytosol. MAR00678 (EC 2.7.1.94), encoded by AGK.
- ethanolamine-phosphate + H2O → acetaldehyde + H+ + NH3 + Pi in the cytosol. MAR04296 (EC 4.2.3.2), encoded by ETNPPL. PMID 5498429. Closed in the default model.
- DHAP + H2O → glycerone + Pi in the extracellular. MAR04390 (EC 3.1.3.1), encoded by ALPL or ALPP or ALPG or ALPI. PMID 1730777, 3042787. Closed in the default model.
- H2O + PC-LD pool → 2-lysolecithin pool + H+ + fatty acid pool in the lysosome. MAR05254 (EC 3.1.1.4), encoded by PLA2G10 or PLA2G3 or PLA2G4C or PLA2G4A or PLA2G2D or PLA2G12A or PLA2G5 or PLA2G12B or PLA2G2F or PLA2G4D or PLB1 or PLA2G4F or JMJD7-PLA2G4B or PLA2G1B or PLAAT3 or PLA2G6 or PLA2G2C or PLA2G4E or PLA2G2A or PLA2G2E or PLA2G4B. PMID 11275266, 14744027, 7356635. Closed in the default model.

Genes: AKR1B1, AKR1A1, ADH6, ADH1A, ADH7, ADH1B, ADH5, AKR1B10, ADH4, ADH1C, ALDH3A2, ALDH2, ALDH1B1, ALDH9A1, ALDH7A1, GPAM, GPAT3, GPAT4, GPAT2, ABHD5, AGPAT4, MBOAT2, AGPAT5, AGPAT3, AGPAT2, MBOAT1, LCLAT1, AGPAT1, PLPP1, LPIN2, PLPPR2, PLPPR4, PLPPR3, LPIN3, LPIN1, PLPP2, PLPP5, PLPP3, PLPP4, AGK, ETNPPL, ALPL, ALPP, ALPG, ALPI, PLA2G10, PLA2G3, PLA2G4C, PLA2G4A, PLA2G2D, PLA2G12A, PLA2G5, PLA2G12B, PLA2G2F, PLA2G4D, PLB1, PLA2G4F, JMJD7-PLA2G4B, PLA2G1B, PLAAT3, PLA2G6, PLA2G2C, PLA2G4E, PLA2G2A, PLA2G2E, PLA2G4B

Subsystem: Glycerolipid metabolism